blankName (saracardoso/Metabolic_Models): Glutathione metabolism
Organism: Homo sapiens
17 reactions and 33 genes.

- formylglutathione + H+ + NADH <=> hydroxymethylglutathione + NAD+ in the cytosol. MAR03933 (EC 1.1.1.284), encoded by ADH5. PMID 18288723.
- formylglutathione + H2O => formate + GSH + H+ in the cytosol. MAR03937 (EC 3.1.2.12), encoded by ESD. PMID 18288723.
- 2 GSH + H2O2 => GSSG + 2 H2O in the cytosol. MAR04116 (EC 1.11.1.9, 1.11.1.15), encoded by GPX7 or PRDX1 or PRDX6 or PRDX5 or GPX8 or PRDX3 or GPX4 or PRDX2 or GPX2 or GPX6 or GPX3 or GPX5 or GPX1. PMID 12427732, 2229017, 25178, 28781, 4209402, 6882790, 7437054. Closed in the default model.
- GSSG + H+ + NADH => 2 GSH + NAD+ in the cytosol. MAR03868 (EC 1.8.1.7), encoded by GSR. PMID 10781871, 12821209, 237878, 31912, 4380255, 8981046, 9621574.
- GSH + H2O => cys-gly + glutamate in the cytosol. MAR04175 (EC 2.3.2.2, 3.4.11.4), encoded by GGT5 or GGT1 or GGTLC2 or GGT7 or GGT2P or GGT6 or GGTLC3. PMID 1968061, 3511062. Closed in the default model.
- cys-gly + H2O => cysteine + glycine in the cytosol. MAR04328 (EC 3.4.11.1, 3.4.11.2), encoded by LAP3 or NPEPPS or ANPEP. PMID 16189153, 9751082. Closed in the default model.
- ATP + cysteine + glutamate => ADP + gamma-glutamyl-cysteine + H+ + Pi in the cytosol. MAR04324 (EC 6.3.2.2), encoded by GCLC and GCLM. PMID 10218110, 10978506.
- ATP + gamma-glutamyl-cysteine + glycine => ADP + GSH + H+ + Pi in the cytosol. MAR04326 (EC 6.3.2.3), encoded by GSS. PMID 10978506, 11080313, 2888673.
- alanine [cytosol] + GSH [cytosol] => (5-L-glutamyl)-L-amino acid [extracellular] + cys-gly [extracellular]. MAR08769 (EC 2.3.2.2), encoded by GGT5 or GGT1 or GGTLC2 or GGT7 or GGT2P or GGTLC1 or GGT6. Closed in the default model.
- (5-L-glutamyl)-L-amino acid [extracellular] => 5-oxoproline [cytosol] + alanine [cytosol]. MAR08770 (EC 2.3.2.4), encoded by GGCT or GGACT.
- 5-oxoproline + ATP + 2 H2O => ADP + glutamate + H+ + Pi in the cytosol. MAR03889 (EC 3.5.2.9), encoded by OPLAH. PMID 10078874, 9516961. Closed in the default model.
- cys-gly + H2O => cysteine + glycine in the extracellular. MAR04329 (EC 3.4.11.1, 3.4.11.2), encoded by LAP3 or NPEPPS or ANPEP. PMID 16189153, 9751082. Closed in the default model.
- gamma-glutamyl-cysteine => 5-oxoproline + cysteine in the cytosol. MAR04708 (EC 2.3.2.4), encoded by GGCT or GGACT. PMID 6137189.
- 2 GSH + H2O2 => GSSG + 2 H2O in the extracellular. MAR04120 (EC 1.11.1.9, 1.11.1.15), encoded by GPX7 or PRDX1 or PRDX6 or PRDX5 or GPX8 or PRDX3 or GPX4 or PRDX2 or GPX2 or GPX6 or GPX3 or GPX5 or GPX1. PMID 12427732, 2229017, 25178, 28781, 4209402, 6882790, 7437054.
- GSH + H2O => cys-gly + glutamate in the extracellular. MAR04176 (EC 2.3.2.2, 3.4.11.4), encoded by GGT5 or GGT1 or GGTLC2 or GGT7 or GGT2P or GGT6 or GGTLC3. PMID 1968061, 3511062.
- GSSG + H+ + NADH => 2 GSH + NAD+ in the mitochondria. MAR03869 (EC 1.8.1.7), encoded by GSR. PMID 10781871, 12821209, 237878, 31912, 4380255, 8981046, 9621574.
- 2 GSH + H2O2 => GSSG + 2 H2O in the mitochondria. MAR04121 (EC 1.11.1.9, 1.11.1.15), encoded by GPX7 or PRDX1 or PRDX6 or PRDX5 or GPX8 or PRDX3 or GPX4 or PRDX2 or GPX2 or GPX6 or GPX3 or GPX5 or GPX1. PMID 12427732, 2229017, 25178, 28781, 4209402, 6882790, 7437054. Closed in the default model.

Genes: GSR, OPLAH, ADH5, ESD, GPX7, PRDX1, PRDX6, PRDX5, GPX8, PRDX3, GPX4, PRDX2, GPX2, GPX6, GPX3, GPX5, GPX1, GGT5, GGT1, GGTLC2, GGT7, GGT2P, GGT6, GGTLC3, GCLC, GCLM, GSS, LAP3, NPEPPS, ANPEP, GGCT, GGACT, GGTLC1